One subsystem of unknown_taxon_SEED_model (freiburgermsu/CommScores), a genome-scale metabolic model of an organism or community that the file does not name: 20 reactions and 71 genes.
The model file names no subsystems; reactions are grouped by the subsystem or pathway that their identifiers have in BiGG, VMH, KEGG or MetaCyc, so a group may be only a fragment of its pathway.

1. ATP oxaloacetate carboxy lyase transphosphorylatingphosphoenolpyruvate forming, EC 4.1.1.49
   ATP + Oxaloacetate → ADP + CO2 + Phosphoenolpyruvate  (cytosol)
   Genes: BI_S3_assembly.RAST.CDS.1523 or BI_S3_assembly.RAST.CDS.1523_mRNA

2. ATP pyruvate 2 O phosphotransferase, EC 2.7.1.40
   ADP + Phosphoenolpyruvate + H+ → ATP + Pyruvate  (cytosol)
   Genes: BI_S3_assembly.RAST.CDS.1196 or BI_S3_assembly.RAST.CDS.1196_mRNA or BI_S3_assembly.RAST.CDS.2709 or BI_S3_assembly.RAST.CDS.2709_mRNA

3. (S)-Lactate:NAD+ oxidoreductase, EC 1.1.1.27
   NAD + L-Lactate ⇌ NADH + Pyruvate + H+  (cytosol)
   Genes: (BI_S3_assembly.RAST.CDS.1717 or BI_S3_assembly.RAST.CDS.1717_mRNA) or BI_S3_assembly.RAST.CDS.1717

4. pyruvate thiamin diphosphate acetaldehydetransferase decarboxylating, EC 1.2.4.1, 2.2.1.6, 4.1.1.1
   Pyruvate + TPP + H+ → CO2 + 2-Hydroxyethyl-ThPP  (cytosol)
   Genes: (BI_S3_assembly.RAST.CDS.3727 and (BI_S3_assembly.RAST.CDS.3234 or BI_S3_assembly.RAST.CDS.3234_mRNA)) or (BI_S3_assembly.RAST.CDS.1805 or BI_S3_assembly.RAST.CDS.1805_mRNA or BI_S3_assembly.RAST.CDS.3196 or BI_S3_assembly.RAST.CDS.3196_mRNA or BI_S3_assembly.RAST.CDS.4203 or BI_S3_assembly.RAST.CDS.4203_mRNA) or (BI_S3_assembly.RAST.CDS.1806 or BI_S3_assembly.RAST.CDS.1806_mRNA or BI_S3_assembly.RAST.CDS.3195 or BI_S3_assembly.RAST.CDS.3195_mRNA or BI_S3_assembly.RAST.CDS.4202 or BI_S3_assembly.RAST.CDS.4202_mRNA)

5. 2-(alpha-Hydroxyethyl)thiamine diphosphate:lipoamide, EC 1.2.4.1
   Lipoamide + 2-Hydroxyethyl-ThPP → TPP + S-Acetyldihydrolipoamide  (cytosol)
   Genes: BI_S3_assembly.RAST.CDS.3234 or BI_S3_assembly.RAST.CDS.3234_mRNA

6. acetyl-CoA:enzyme N6-(dihydrolipoyl)lysine S-acetyltransferase, EC 2.3.1.12
   CoA + S-Acetyldihydrolipoamide → Acetyl-CoA + Dihydrolipoamide  (cytosol)
   Genes: BI_S3_assembly.RAST.CDS.3235 or BI_S3_assembly.RAST.CDS.3235_mRNA

7. rxn00544, EC 4.1.1.1
   2-Hydroxyethyl-ThPP → TPP + Acetaldehyde  (cytosol)
   Genes: BI_S3_assembly.RAST.CDS.3727

8. Acetaldehyde:NAD+ oxidoreductase, EC 1.2.1.3, 1.2.1.5
   H2O + NAD + Acetaldehyde → NADH + Acetate + 2 H+  (cytosol)
   Genes: BI_S3_assembly.RAST.CDS.1705 or BI_S3_assembly.RAST.CDS.1705_mRNA or BI_S3_assembly.RAST.CDS.2216 or BI_S3_assembly.RAST.CDS.2216_mRNA or BI_S3_assembly.RAST.CDS.2280 or BI_S3_assembly.RAST.CDS.2280_mRNA

9. Acetate:CoA ligase (AMP-forming), EC 6.2.1.1
   ATP + CoA + Acetate → PPi + AMP + Acetyl-CoA + H+  (cytosol)
   Genes: BI_S3_assembly.RAST.CDS.3813 or BI_S3_assembly.RAST.CDS.3813_mRNA

10. Ethanol:NAD+ oxidoreductase, EC 1.1.1.1, 1.1.1.71
   NAD + Ethanol ⇌ NADH + H+ + Acetaldehyde  (cytosol)
   Genes: BI_S3_assembly.RAST.CDS.1256 or BI_S3_assembly.RAST.CDS.3502 or BI_S3_assembly.RAST.CDS.3502_mRNA or BI_S3_assembly.RAST.CDS.3989 or BI_S3_assembly.RAST.CDS.4421 or BI_S3_assembly.RAST.CDS.4421_mRNA or BI_S3_assembly.RAST.CDS.4425 or BI_S3_assembly.RAST.CDS.4425_mRNA

11. Acetaldehyde:NADP+ oxidoreductase, EC 1.2.1.3, 1.2.1.4, 1.2.1.5
   H2O + NADP + Acetaldehyde → NADPH + Acetate + 2 H+  (cytosol)
   Genes: (BI_S3_assembly.RAST.CDS.2195 or BI_S3_assembly.RAST.CDS.2195_mRNA) and (BI_S3_assembly.RAST.CDS.179 or BI_S3_assembly.RAST.CDS.179_mRNA)

12. 2 phospho D glycerate hydro lyase phosphoenolpyruvate forming, EC 4.2.1.11
   2-Phospho-D-glycerate ⇌ H2O + Phosphoenolpyruvate  (cytosol)
   Genes: BI_S3_assembly.RAST.CDS.3384 or BI_S3_assembly.RAST.CDS.3384_mRNA

13. D-Glyceraldehyde-3-phosphate:NAD+ oxidoreductase(phosphorylating), EC 1.2.1.12, 1.2.1.59
   NAD + Phosphate + Glyceraldehyde3-phosphate ⇌ NADH + H+ + 1,3-Bisphospho-D-glycerate  (cytosol)
   Genes: BI_S3_assembly.RAST.CDS.1315 or BI_S3_assembly.RAST.CDS.1315_mRNA or BI_S3_assembly.RAST.CDS.2755 or BI_S3_assembly.RAST.CDS.2755_mRNA or BI_S3_assembly.RAST.CDS.2940 or BI_S3_assembly.RAST.CDS.2940_mRNA

14. ATP:3-phospho-D-glycerate 1-phosphotransferase, EC 2.7.2.3
   ATP + 3-Phosphoglycerate ⇌ ADP + 1,3-Bisphospho-D-glycerate  (cytosol)
   Genes: BI_S3_assembly.RAST.CDS.2292 or BI_S3_assembly.RAST.CDS.2292_mRNA

15. D glyceraldehyde 3 phosphate aldose ketose isomerase, EC 5.3.1.1
   Glyceraldehyde3-phosphate ⇌ Glycerone-phosphate  (cytosol)
   Genes: BI_S3_assembly.RAST.CDS.1765 or BI_S3_assembly.RAST.CDS.1765_mRNA

16. 2-Phospho-D-glycerate 2,3-phosphomutase, EC 5.4.2.1, 5.4.2.11, 5.4.2.12
   2-Phospho-D-glycerate ⇌ 3-Phosphoglycerate  (cytosol)
   Genes: (BI_S3_assembly.RAST.CDS.3121 or BI_S3_assembly.RAST.CDS.3121_mRNA or BI_S3_assembly.RAST.CDS.477 or BI_S3_assembly.RAST.CDS.477_mRNA) or (BI_S3_assembly.RAST.CDS.3121 or BI_S3_assembly.RAST.CDS.477) or (BI_S3_assembly.RAST.CDS.1725 or BI_S3_assembly.RAST.CDS.1725_mRNA)

17. alpha-D-Glucose 1-phosphate 1,6-phosphomutase, EC 5.4.2.2, 5.4.2.5
   D-glucose-6-phosphate → Glucose-1-phosphate  (cytosol)
   Genes: BI_S3_assembly.RAST.CDS.425 or BI_S3_assembly.RAST.CDS.425_mRNA

18. D glucose 1 epimerase, EC 5.1.3.3
   D-Glucose ⇌ beta-D-Glucose  (cytosol)
   Genes: BI_S3_assembly.RAST.CDS.478 or BI_S3_assembly.RAST.CDS.478_mRNA

19. ATP:alpha-D-glucose 6-phosphotransferase, EC 2.7.1.1, 2.7.1.2
   ATP + ALPHA-D-GLUCOSE ⇌ ADP + H+ + 6-O-phosphonato-alpha-D-glucopyranose  (cytosol)
   Genes: BI_S3_assembly.RAST.CDS.138 or BI_S3_assembly.RAST.CDS.138_mRNA or BI_S3_assembly.RAST.CDS.3729 or BI_S3_assembly.RAST.CDS.3729_mRNA

20. phosphoglucose mutase, EC 5.4.2.2
   6-O-phosphonato-alpha-D-glucopyranose → Glucose-1-phosphate  (cytosol)
   Genes: BI_S3_assembly.RAST.CDS.425 or BI_S3_assembly.RAST.CDS.425_mRNA

Subsystem: Glycolysis / Gluconeogenesis